A KEGG organism pathway
Organism: Rhodococcus coprophilus (Prokaryotes > Bacteria > Actinomycetota > Rhodococcus) (part 4 of 9)
Projected from a reference pathway through KEGG orthologs, so not all of it need apply to this organism.

[Reaction sequence 40]
(4) From the substrate of step 2: Glycine + Tetrahydrofolate <=> Ammonia + 5,10-Methylenetetrahydrofolate. Glycine + Tetrahydrofolate + NAD+ <=> 5,10-Methylenetetrahydrofolate + Ammonia + CO2 + NADH + H+ (R01221, EC 1.4.1.27). Catalysed by glycine cleavage system P protein (glycine dehydrogenase): gcvP; dihydrolipoyl dehydrogenase: lpd; glycine cleavage system T protein (aminomethyltransferase): gcvT_2; glycine cleavage system H protein: gcvH (NCTC10994_00354).

[Reaction sequence 41]
(1) D-Galactose <=> alpha-D-Galactose (R10619, EC 5.1.3.3). Catalysed by aldose 1-epimerase: galM (NCTC10994_01797).
(2) alpha-D-Galactose <=> alpha-D-Galactose 1-phosphate. ATP + alpha-D-Galactose <=> ADP + alpha-D-Galactose 1-phosphate (R01092, EC 2.7.1.6). Catalysed by galactokinase: galK (NCTC10994_03333).
(3) alpha-D-Galactose 1-phosphate + UDP-glucose <=> UDP-alpha-D-galactose + D-Glucose 1-phosphate. UDP-glucose + alpha-D-Galactose 1-phosphate <=> D-Glucose 1-phosphate + UDP-alpha-D-galactose (R00955, EC 2.7.7.12). Catalysed by UDPglucose--hexose-1-phosphate uridylyltransferase: galT (NCTC10994_03332).
(4) UDP-alpha-D-galactose <=> UDP-glucose. UDP-glucose <=> UDP-alpha-D-galactose (R00291, EC 5.1.3.2). Catalysed by UDP-glucose 4-epimerase: strE (NCTC10994_00684), galE_1 (NCTC10994_00811), galE_2 (NCTC10994_03569).

[Reaction sequence 42]
(1) Catechol <=> cis,cis-Muconate. Catechol + Oxygen <=> cis,cis-Muconate (R00817, EC 1.13.11.1). Catalysed by catechol 1,2-dioxygenase: catA1 (NCTC10994_02864).
(2) cis,cis-Muconate <=> (S)-5-Oxo-2,5-dihydrofuran-2-acetate (R06989, EC 5.5.1.1). Catalysed by muconate cycloisomerase: catB (NCTC10994_02865).
(3) (S)-5-Oxo-2,5-dihydrofuran-2-acetate <=> 2-Oxo-2,3-dihydrofuran-5-acetate (R06990, EC 5.3.3.4). Catalysed by muconolactone D-isomerase: catC (NCTC10994_02866).
(4) 2-Oxo-2,3-dihydrofuran-5-acetate <=> 3-Oxoadipate. 2-Oxo-2,3-dihydrofuran-5-acetate + H2O <=> 3-Oxoadipate (R02991, EC 3.1.1.24). Catalysed by 3-oxoadipate enol-lactonase: catD_1 (NCTC10994_02883).

[Reaction sequence 43]
(1) 3-Methyl-2-oxobutanoic acid + Acetyl-CoA <=> alpha-Isopropylmalate. alpha-Isopropylmalate + CoA <=> Acetyl-CoA + 3-Methyl-2-oxobutanoic acid + H2O (R01213, EC 2.3.3.13). Catalysed by 2-isopropylmalate synthase: leuA (NCTC10994_02295).
(2) alpha-Isopropylmalate => (2R,3S)-3-Isopropylmalate. alpha-Isopropylmalate <=> 2-Isopropylmaleate + H2O (R03968, EC 4.2.1.33). Catalysed by 3-isopropylmalate/(R)-2-methylmalate dehydratase large subunit: leuC (NCTC10994_04095); 3-isopropylmalate/(R)-2-methylmalate dehydratase small subunit: leuD (NCTC10994_04096). Then: (2R,3S)-3-Isopropylmalate <=> 2-Isopropylmaleate + H2O (R04001, EC 4.2.1.33). Catalysed by 3-isopropylmalate/(R)-2-methylmalate dehydratase large subunit: leuC; 3-isopropylmalate/(R)-2-methylmalate dehydratase small subunit: leuD.
(3) (2R,3S)-3-Isopropylmalate <=> 4-Methyl-2-oxopentanoate. (2R,3S)-3-Isopropylmalate + NAD+ <=> (2S)-2-Isopropyl-3-oxosuccinate + NADH + H+ (R04426, EC 1.1.1.85). Catalysed by 3-isopropylmalate dehydrogenase: leuB3 (NCTC10994_04085). Then: 4-Methyl-2-oxopentanoate + CO2 <=> (2S)-2-Isopropyl-3-oxosuccinate (R01652). Non-enzymatic.

[Reaction sequence 44]
(1) D-Glucose 1-phosphate <=> dTDP-glucose. dTTP + D-Glucose 1-phosphate <=> Diphosphate + dTDP-glucose (R02328, EC 2.7.7.24). Catalysed by glucose-1-phosphate thymidylyltransferase: rmlA (NCTC10994_02447).
(2) dTDP-glucose <=> dTDP-4-oxo-6-deoxy-D-glucose. dTDP-glucose <=> dTDP-4-oxo-6-deoxy-D-glucose + H2O (R06513, EC 4.2.1.46). Catalysed by dTDP-glucose 4,6-dehydratase: rmlB (NCTC10994_02446).
(3) dTDP-4-oxo-6-deoxy-D-glucose <=> dTDP-4-dehydro-beta-L-rhamnose (R06514, EC 5.1.3.13). Catalysed by dTDP-4-dehydrorhamnose 3,5-epimerase: rmlC (NCTC10994_02448), rfbC (NCTC10994_02482).
(4) dTDP-4-dehydro-beta-L-rhamnose <=> dTDP-L-rhamnose. dTDP-L-rhamnose + NADP+ <=> dTDP-4-dehydro-beta-L-rhamnose + NADPH + H+ (R02777, EC 1.1.1.133). Catalysed by dTDP-4-dehydrorhamnose reductase: rmlD (NCTC10994_03900).

[Reaction sequence 45 (genes listed for only part of it)]
(1) D-Glucose 1-phosphate <=> UDP-glucose. Reaction R00289 (galU), as in step 3 of reaction sequence 39.
(2) UDP-glucose <=> Amylose. UDP-glucose + Amylose <=> UDP + Amylose (R00292, EC 2.4.1.11). Catalysed by glycogen synthase: NCTC10994_04053.
(3) From the substrate of step 1: D-Glucose 1-phosphate <=> ADP-glucose. ATP + D-Glucose 1-phosphate <=> Diphosphate + ADP-glucose (R00948, EC 2.7.7.27). Catalysed by glucose-1-phosphate adenylyltransferase: glgC_1 (NCTC10994_01451).
(4) ADP-glucose <=> Amylose. Reaction R02421. No gene is listed for this step.
(5) Amylose <=> Starch (R02110, EC 2.4.1.18). Catalysed by 1,4-alpha-glucan branching enzyme: glgB (NCTC10994_01146); 1,4-alpha-glucan branching enzyme: NCTC10994_04054.

[Reaction sequence 46]
(1) Octanoyl-[acp] <=> [Lipoyl-carrier protein E2]-N6-octanoyl-L-lysine. Octanoyl-[acp] + Lipoyl-carrier protein E2 <=> [Lipoyl-carrier protein E2]-N6-octanoyl-L-lysine + Acyl-carrier protein (R12427, EC 2.3.1.181). Catalysed by lipoyl(octanoyl) transferase: lipB (NCTC10994_04248).
(2) [Lipoyl-carrier protein E2]-N6-octanoyl-L-lysine <=> Enzyme N6-(dihydrolipoyl)lysine. [Lipoyl-carrier protein E2]-N6-octanoyl-L-lysine + [Fe-S] cluster scaffold protein carrying a [4Fe-4S]2+ cluster + 2 S-Adenosyl-L-methionine + 2 Reduced [2Fe-2S] ferredoxin + 8 H+ <=> Enzyme N6-(dihydrolipoyl)lysine + [Fe-S] cluster scaffold protein + 2 Hydrogen sulfide + 4 Fe2+ + 2 L-Methionine + 2 5'-Deoxyadenosine + 2 Oxidized [2Fe-2S] ferredoxin (R12423, EC 2.8.1.8). Catalysed by lipoyl synthase: lipA (NCTC10994_04247).
(3) From the substrate of step 1: Octanoyl-[acp] <=> [Glycine cleavage system H]-N6-octanoyl-L-lysine. Octanoyl-[acp] + Glycine cleavage system H <=> [Glycine cleavage system H]-N6-octanoyl-L-lysine + Acyl-carrier protein (R12428, EC 2.3.1.181). Catalysed by lipoyl(octanoyl) transferase: lipB.
(4) [Glycine cleavage system H]-N6-octanoyl-L-lysine <=> Dihydrolipoylprotein. [Glycine cleavage system H]-N6-octanoyl-L-lysine + [Fe-S] cluster scaffold protein carrying a [4Fe-4S]2+ cluster + 2 S-Adenosyl-L-methionine + 2 Reduced [2Fe-2S] ferredoxin + 8 H+ <=> Dihydrolipoylprotein + [Fe-S] cluster scaffold protein + 2 Hydrogen sulfide + 4 Fe2+ + 2 L-Methionine + 2 5'-Deoxyadenosine + 2 Oxidized [2Fe-2S] ferredoxin (R12424, EC 2.8.1.8). Catalysed by lipoyl synthase: lipA.

[Reaction sequence 47]
(1) 5-(2-Hydroxyethyl)-4-methylthiazole <=> 4-Methyl-5-(2-phosphooxyethyl)thiazole. ATP + 5-(2-Hydroxyethyl)-4-methylthiazole <=> ADP + 4-Methyl-5-(2-phosphooxyethyl)thiazole (R04448, EC 2.7.1.50). Catalysed by hydroxyethylthiazole kinase: thiM (NCTC10994_02350).
(2) New starting compound: 4-Amino-5-hydroxymethyl-2-methylpyrimidine <=> 4-Amino-2-methyl-5-(phosphooxymethyl)pyrimidine. ATP + 4-Amino-5-hydroxymethyl-2-methylpyrimidine <=> ADP + 4-Amino-2-methyl-5-(phosphooxymethyl)pyrimidine (R03471, EC 2.7.1.49). Catalysed by hydroxymethylpyrimidine/phosphomethylpyrimidine kinase: thiD (NCTC10994_03433).
(3) 4-Amino-2-methyl-5-(phosphooxymethyl)pyrimidine <=> 4-Amino-5-hydroxymethyl-2-methylpyrimidine diphosphate. ATP + 4-Amino-2-methyl-5-(phosphooxymethyl)pyrimidine <=> ADP + 4-Amino-5-hydroxymethyl-2-methylpyrimidine diphosphate (R04509, EC 2.7.4.7). Catalysed by hydroxymethylpyrimidine/phosphomethylpyrimidine kinase: thiD.
(4) 4-Amino-5-hydroxymethyl-2-methylpyrimidine diphosphate + 4-Methyl-5-(2-phosphooxyethyl)thiazole <=> Thiamin monophosphate. 4-Amino-5-hydroxymethyl-2-methylpyrimidine diphosphate + 4-Methyl-5-(2-phosphooxyethyl)thiazole <=> Diphosphate + Thiamin monophosphate (R03223, EC 2.5.1.3). Catalysed by thiamine-phosphate pyrophosphorylase: thiE (NCTC10994_03426).

[Reaction sequence 48]
(1) 3-Phospho-D-glycerate <=> 3-Phosphonooxypyruvate. 3-Phospho-D-glycerate + NAD+ <=> 3-Phosphonooxypyruvate + NADH + H+ (R01513, EC 1.1.1.95). Catalysed by D-3-phosphoglycerate dehydrogenase / 2-oxoglutarate reductase: serA (NCTC10994_04084).
(2) 3-Phosphonooxypyruvate <=> O-Phospho-L-serine. O-Phospho-L-serine + 2-Oxoglutarate <=> 3-Phosphonooxypyruvate + L-Glutamate (R04173, EC 2.6.1.52). Catalysed by phosphoserine aminotransferase: serC (NCTC10994_01804).
(3) O-Phospho-L-serine <=> L-Serine. O-Phospho-L-serine + H2O <=> L-Serine + Orthophosphate (R00582, EC 3.1.3.3). Catalysed by phosphoserine phosphatase: serB_3 (NCTC10994_04040).

[Reaction sequence 49]
(1) Dimethylallyl diphosphate + Isopentenyl diphosphate <=> Geranyl diphosphate. Dimethylallyl diphosphate + Isopentenyl diphosphate <=> Diphosphate + Geranyl diphosphate (R01658, EC 2.5.1.1). Catalysed by geranylgeranyl diphosphate synthase, type I: crtE (NCTC10994_00032).
(2) Geranyl diphosphate + Isopentenyl diphosphate <=> trans,trans-Farnesyl diphosphate. Geranyl diphosphate + Isopentenyl diphosphate <=> Diphosphate + trans,trans-Farnesyl diphosphate (R02003, EC 2.5.1.10). Catalysed by geranylgeranyl diphosphate synthase, type I: crtE.
(3) trans,trans-Farnesyl diphosphate + Isopentenyl diphosphate <=> Geranylgeranyl diphosphate. trans,trans-Farnesyl diphosphate + Isopentenyl diphosphate <=> Diphosphate + Geranylgeranyl diphosphate (R02061, EC 2.5.1.29). Catalysed by geranylgeranyl diphosphate synthase, type I: crtE.

[Reaction sequence 50]
(1) L-Glutamate <=> L-Glutamyl 5-phosphate. ATP + L-Glutamate <=> ADP + L-Glutamyl 5-phosphate (R00239, EC 2.7.2.11). Catalysed by glutamate 5-kinase: proB (NCTC10994_01035).
(2) L-Glutamyl 5-phosphate <=> L-Glutamate 5-semialdehyde. L-Glutamate 5-semialdehyde + Orthophosphate + NADP+ <=> L-Glutamyl 5-phosphate + NADPH + H+ (R03313, EC 1.2.1.41). Catalysed by glutamate-5-semialdehyde dehydrogenase: proA (NCTC10994_04104).
(3) L-Glutamate 5-semialdehyde <=> (S)-1-Pyrroline-5-carboxylate. L-Glutamate 5-semialdehyde <=> (S)-1-Pyrroline-5-carboxylate + H2O (R03314). Non-enzymatic.
(4) (S)-1-Pyrroline-5-carboxylate <=> L-Proline. L-Proline + NADP+ <=> (S)-1-Pyrroline-5-carboxylate + NADPH + H+ (R01251, EC 1.5.1.2). Catalysed by pyrroline-5-carboxylate reductase: proC (NCTC10994_03566).

[Reaction sequence 51]
(1) Triacylglycerol <=> 1,2-Diacyl-sn-glycerol. Triacylglycerol + H2O <=> 1,2-Diacyl-sn-glycerol + Fatty acid (R02250, EC 3.1.1.3). Catalysed by triacylglycerol lipase: estB_3 (NCTC10994_02174).
(2) 1,2-Diacyl-sn-glycerol <=> 1-Acylglycerol. 1,2-Diacyl-sn-glycerol + H2O <=> 1-Acylglycerol + Fatty acid (R02687, EC 3.1.1.3). Catalysed by triacylglycerol lipase: estB_3.
(3) 1-Acylglycerol <=> Glycerol. 1-Acylglycerol + H2O <=> Glycerol + Fatty acid (R01351, EC 3.1.1.23). Catalysed by acylglycerol lipase: ytpA_2 (NCTC10994_02869).

[Reaction sequence 52]
(1) Propanoyl-CoA <=> (S)-Methylmalonyl-CoA. ATP + Propanoyl-CoA + HCO3- <=> ADP + Orthophosphate + (S)-Methylmalonyl-CoA (R01859, EC 6.4.1.3). Catalysed by acetyl-CoA/propionyl-CoA/long-chain acyl-CoA carboxylase, biotin carboxylase, biotin carboxyl carrier protein: accA1_4; acetyl-CoA/propionyl-CoA carboxylase carboxyl transferase subunit: accD5_4; propionyl-CoA/long-chain acyl-CoA carboxylase carboxyl transferase subunit: accD5_3 (NCTC10994_03889).
(2) (S)-Methylmalonyl-CoA <=> (R)-Methylmalonyl-CoA. (R)-Methylmalonyl-CoA <=> (S)-Methylmalonyl-CoA (R02765, EC 5.1.99.1). Catalysed by methylmalonyl-CoA/ethylmalonyl-CoA epimerase: NCTC10994_01151.
(3) (R)-Methylmalonyl-CoA <=> Succinyl-CoA (R00833, EC 5.4.99.2). Catalysed by methylmalonyl-CoA mutase: mutB_1 (NCTC10994_00538), mutA (NCTC10994_00539); methylmalonyl-CoA mutase, N-terminal domain: mutB_2 (NCTC10994_02982); methylmalonyl-CoA mutase, C-terminal domain: scpA_2 (NCTC10994_02983).

[Reaction sequence 53]
(1) Nitrate <=> Nitrite. Nitrite + Acceptor + H2O <=> Nitrate + Reduced acceptor (R00798, EC 1.7.99.-). Catalysed by nitrate reductase / nitrite oxidoreductase, alpha subunit: narG (NCTC10994_00883); nitrate reductase / nitrite oxidoreductase, beta subunit: narH (NCTC10994_00882); nitrate reductase gamma subunit: narI (NCTC10994_00880). Alternatively: Nitrate + Hydroquinone <=> Nitrite + Quinone + H2O (R09497, EC 1.7.5.1). Catalysed by nitrate reductase / nitrite oxidoreductase, alpha subunit: narG; nitrate reductase / nitrite oxidoreductase, beta subunit: narH; nitrate reductase gamma subunit: narI.
(2) Nitrite <=> Ammonia. Ammonia + 3 NAD+ + 2 H2O <=> Nitrite + 3 NADH + 3 H+ (R00787, EC 1.7.1.15, 1.7.1.4). Catalysed by nitrite reductase (NADH) large subunit: rubB_2 (NCTC10994_03957); nitrite reductase (NADH) small subunit: nirD (NCTC10994_03958); nitrite reductase [NAD(P)H] small subunit: nasE (NCTC10994_00453); nitrite reductase [NAD(P)H] large subunit: nasD (NCTC10994_00452).

[Reaction sequence 54]
(1) Pyruvate + Thiamin diphosphate => 2-(alpha-Hydroxyethyl)thiamine diphosphate. Pyruvate + Thiamin diphosphate <=> 2-(alpha-Hydroxyethyl)thiamine diphosphate + CO2 (R00014, EC 1.2.4.1, 2.2.1.6). Catalysed by pyruvate dehydrogenase E1 component: aceE (NCTC10994_04201); acetolactate synthase I/II/III large subunit: xsc_1, ilvB1; acetolactate synthase I/III small subunit: ilvN.
(2) 2-(alpha-Hydroxyethyl)thiamine diphosphate + Enzyme N6-(lipoyl)lysine <=> [Dihydrolipoyllysine-residue acetyltransferase] S-acetyldihydrolipoyllysine + Thiamin diphosphate (R03270, EC 1.2.4.1). Catalysed by pyruvate dehydrogenase E1 component: aceE.
(3) [Dihydrolipoyllysine-residue acetyltransferase] S-acetyldihydrolipoyllysine => Acetyl-CoA + Enzyme N6-(dihydrolipoyl)lysine. Acetyl-CoA + Enzyme N6-(dihydrolipoyl)lysine <=> CoA + [Dihydrolipoyllysine-residue acetyltransferase] S-acetyldihydrolipoyllysine (R02569, EC 2.3.1.12). Catalysed by pyruvate dehydrogenase E2 component (dihydrolipoyllysine-residue acetyltransferase): dlaT (NCTC10994_04249).
  Alternative to steps 1-3: Pyruvate <=> Acetyl-CoA. Pyruvate + CoA + NAD+ <=> Acetyl-CoA + CO2 + NADH + H+ (R00209, EC 1.2.1.104). Catalysed by pyruvate dehydrogenase E1 component: aceE; dihydrolipoyl dehydrogenase: lpd; pyruvate dehydrogenase E2 component (dihydrolipoyllysine-residue acetyltransferase): dlaT. Alternatively: 2 Reduced ferredoxin + Acetyl-CoA + CO2 + 2 H+ <=> 2 Oxidized ferredoxin + Pyruvate + CoA (R01196, EC 1.2.7.11). Catalysed by 2-oxoglutarate/2-oxoacid ferredoxin oxidoreductase subunit alpha: NCTC10994_03094; 2-oxoglutarate/2-oxoacid ferredoxin oxidoreductase subunit beta: NCTC10994_03095.
(4) Enzyme N6-(dihydrolipoyl)lysine <=> Enzyme N6-(lipoyl)lysine. Reaction R07618 (lpd), as in step 6 of reaction sequence 3.

[Reaction sequence 55]
(1) Phosphatidate <=> CDP-diacylglycerol. CTP + Phosphatidate <=> Diphosphate + CDP-diacylglycerol (R01799, EC 2.7.7.41). Catalysed by phosphatidate cytidylyltransferase: cdsA (NCTC10994_00967).
(2) CDP-diacylglycerol <=> Phosphatidylserine. CDP-diacylglycerol + L-Serine <=> CMP + Phosphatidylserine (R01800, EC 2.7.8.8). Catalysed by CDP-diacylglycerol---serine O-phosphatidyltransferase: NCTC10994_03450.
(3) Phosphatidylserine <=> Phosphatidylethanolamine. Phosphatidylserine <=> Phosphatidylethanolamine + CO2 (R02055, EC 4.1.1.65). Catalysed by phosphatidylserine decarboxylase: NCTC10994_03451.

[Reaction sequence 56]
(1) Carbamoyl phosphate + L-Ornithine <=> L-Citrulline. Carbamoyl phosphate + L-Ornithine <=> Orthophosphate + L-Citrulline (R01398, EC 2.1.3.3). Catalysed by ornithine carbamoyltransferase: argF (NCTC10994_00269).
(2) L-Citrulline + L-Aspartate <=> N-(L-Arginino)succinate. ATP + L-Citrulline + L-Aspartate <=> AMP + Diphosphate + N-(L-Arginino)succinate (R01954, EC 6.3.4.5). Catalysed by argininosuccinate synthase: argG (NCTC10994_00271).
(3) N-(L-Arginino)succinate <=> L-Arginine + Fumarate. N-(L-Arginino)succinate <=> Fumarate + L-Arginine (R01086, EC 4.3.2.1). Catalysed by argininosuccinate lyase: argH (NCTC10994_00272).

[Reaction sequence 57]
(1) D-Fructose 6-phosphate <=> D-Mannose 6-phosphate. D-Mannose 6-phosphate <=> D-Fructose 6-phosphate (R00772, EC 5.3.1.8). Catalysed by mannose-6-phosphate isomerase: manA2 (NCTC10994_03912).
(2) D-Mannose 6-phosphate <=> D-Mannose 1-phosphate (R01818, EC 5.4.2.8). Catalysed by phosphomannomutase: NCTC10994_03850, manB (NCTC10994_03910).
(3) D-Mannose 1-phosphate <=> GDP-mannose. GTP + D-Mannose 1-phosphate <=> Diphosphate + GDP-mannose (R00885, EC 2.7.7.13). Catalysed by mannose-1-phosphate guanylyltransferase: glgC_2 (NCTC10994_03902).

[Reaction sequence 58]
(1) L-Serine <=> O-Acetyl-L-serine. L-Serine + Acetyl-CoA <=> O-Acetyl-L-serine + CoA (R00586, EC 2.3.1.30). Catalysed by serine O-acetyltransferase: cysE (NCTC10994_03133).
(2) O-Acetyl-L-serine + Hydrogen sulfide <=> L-Cysteine. O-Acetyl-L-serine + Hydrogen sulfide <=> L-Cysteine + Acetate (R00897, EC 2.5.1.47). Catalysed by cysteine synthase: cysK1 (NCTC10994_03132), cysK (NCTC10994_03593).

[Reaction sequence 59]
(1) Acetyl-CoA <=> Acetyl phosphate. Acetyl-CoA + Orthophosphate <=> CoA + Acetyl phosphate (R00230, EC 2.3.1.8). Catalysed by phosphate acetyltransferase: pta (NCTC10994_03409).
(2) Acetyl phosphate <=> Acetate. ATP + Acetate <=> ADP + Acetyl phosphate (R00315, EC 2.7.2.1). Catalysed by acetate kinase: askA (NCTC10994_03410).

[Reaction sequence 60]
(1) L-Proline <=> (S)-1-Pyrroline-5-carboxylate. L-Proline + Quinone <=> (S)-1-Pyrroline-5-carboxylate + Hydroquinone (R01253, EC 1.5.5.2). Catalysed by RHH-type transcriptional regulator, proline utilization regulon repressor / proline dehydrogenase / delta 1-pyrroline-5-carboxylate dehydrogenase: putA (NCTC10994_03178).
(2) (S)-1-Pyrroline-5-carboxylate <=> L-Glutamate 5-semialdehyde. L-Glutamate 5-semialdehyde <=> (S)-1-Pyrroline-5-carboxylate + H2O (R03314). Non-enzymatic.
(3) L-Glutamate 5-semialdehyde <=> L-Glutamate. L-Glutamate 5-semialdehyde + NADP+ + H2O <=> L-Glutamate + NADPH + H+ (R13148, EC 1.2.1.88). Catalysed by RHH-type transcriptional regulator, proline utilization regulon repressor / proline dehydrogenase / delta 1-pyrroline-5-carboxylate dehydrogenase: putA.

[Reaction sequence 61 (genes listed for only part of it)]
(1) Acetyl-CoA <=> Malonyl-CoA. Reaction R00742 (NCTC10994_03941, accA1_4, accD5_4), as in step 1 of reaction sequence 4.
(2) Malonyl-CoA + Acyl-carrier protein <=> Malonyl-[acyl-carrier protein]. Reaction R01626 (fabD, fabF_2), as in step 2 of reaction sequence 4.
(3) Long-chain acyl-CoA + Malonyl-[acyl-carrier protein] => Long-chain 3-oxoacyl-[acyl-carrier protein]. Reaction R13257 (fabB_1, fabH), as in step 3 of reaction sequence 4.
(4) From the product of step 2: Long-chain acyl-[acyl-carrier protein] + Malonyl-[acyl-carrier protein] => Long-chain 3-oxoacyl-[acyl-carrier protein]. Reaction R13258 (fabF_3), as in step 4 of reaction sequence 4.
(5) Long-chain 3-oxoacyl-[acyl-carrier protein] => Long-chain (3R)-3-hydroxyacyl-[acyl-carrier protein]. Reaction R13259 (fabG1), as in step 5 of reaction sequence 4.
(6) Long-chain (3R)-3-hydroxyacyl-[acyl-carrier protein] => Long-chain trans-2-enoyl-[acyl-carrier protein]. Reaction R13260 (NCTC10994_03621, NCTC10994_03622), as in step 6 of reaction sequence 4.
(7) Long-chain trans-2-enoyl-[acyl-carrier protein] => Long-chain acyl-[acyl-carrier protein]. Reaction R13261 (inhA), as in step 7 of reaction sequence 4.
(8) From the product of step 2: Very-long-chain acyl-[acyl-carrier protein] + Malonyl-[acyl-carrier protein] => Very-long-chain 3-oxoacyl-[acyl-carrier protein]. Reaction R13262 (fabF_3), as in step 8 of reaction sequence 4.
(9) Very-long-chain 3-oxoacyl-[acyl-carrier protein] => Very-long-chain (3R)-3-hydroxyacyl-[acyl-carrier protein]. Reaction R13263 (fabG1), as in step 9 of reaction sequence 4.
(10) Very-long-chain (3R)-3-hydroxyacyl-[acyl-carrier protein] => Very-long-chain trans-2-enoyl-[acyl-carrier protein]. Reaction R13264 (NCTC10994_03621, NCTC10994_03622), as in step 10 of reaction sequence 4.
(11) Very-long-chain trans-2-enoyl-[acyl-carrier protein] => Very-long-chain acyl-[acyl-carrier protein]. Reaction R13265 (inhA), as in step 11 of reaction sequence 4.
(12) From the product of step 2: Ultra-long-chain mono-unsaturated acyl-[acyl-carrier protein] + Malonyl-[acyl-carrier protein] <=> Ultra-long-chain mono-unsaturated 3-oxo-fatty acyl-[acyl-carrier protein]. Reaction R13266 (fabF_3), as in step 12 of reaction sequence 4.
(13) Ultra-long-chain mono-unsaturated 3-oxo-fatty acyl-[acyl-carrier protein] <=> Ultra-long-chain mono-unsaturated (3R)-3-hydroxyacyl-[acyl-carrier protein]. Reaction R13267 (fabG1), as in step 13 of reaction sequence 4.
(14) Ultra-long-chain mono-unsaturated (3R)-3-hydroxyacyl-[acyl-carrier protein] <=> Ultra-long-chain mono-unsaturated trans-2-enoyl-[acyl-carrier protein]. Reaction R13268 (NCTC10994_03621, NCTC10994_03622), as in step 14 of reaction sequence 4.
(15) Ultra-long-chain mono-unsaturated trans-2-enoyl-[acyl-carrier protein] <=> Ultra-long-chain mono-unsaturated acyl-[acyl-carrier protein]. Reaction R13269 (inhA), as in step 15 of reaction sequence 4.
(16) From the product of step 2: Ultra-long-chain di-unsaturated acyl-[acyl-carrier protein] + Malonyl-[acyl-carrier protein] <=> Ultra-long-chain di-unsaturated 3-oxo-fatty acyl-[acyl-carrier protein]. Reaction R13270. No gene is listed for this step.
(17) Ultra-long-chain di-unsaturated 3-oxo-fatty acyl-[acyl-carrier protein] <=> Ultra-long-chain di-unsaturated (3R)-3-hydroxyacyl-[acyl-carrier protein]. Ultra-long-chain di-unsaturated (3R)-3-hydroxyacyl-[acyl-carrier protein] + NADP+ <=> Ultra-long-chain di-unsaturated 3-oxo-fatty acyl-[acyl-carrier protein] + NADPH + H+ (R13271, EC 1.1.1.-). Catalysed by meromycolic acid 3-oxoacyl-[acyl-carrier protein] reductase: fabG1.
(18) Ultra-long-chain di-unsaturated (3R)-3-hydroxyacyl-[acyl-carrier protein] <=> Ultra-long-chain di-unsaturated trans-2-enoyl-[acyl-carrier protein]. Ultra-long-chain di-unsaturated (3R)-3-hydroxyacyl-[acyl-carrier protein] <=> Ultra-long-chain di-unsaturated trans-2-enoyl-[acyl-carrier protein] + H2O (R13272, EC 4.2.1.-). Catalysed by meromycolic acid (3R)-3-hydroxyacyl-[acyl-carrier protein] dehydratase HadB: NCTC10994_03622.
(19) Ultra-long-chain di-unsaturated trans-2-enoyl-[acyl-carrier protein] <=> Ultra-long-chain di-unsaturated acyl-[acyl-carrier protein]. Ultra-long-chain di-unsaturated acyl-[acyl-carrier protein] + NAD+ <=> Ultra-long-chain di-unsaturated trans-2-enoyl-[acyl-carrier protein] + NADH + H+ (R13273, EC 1.3.1.118). Catalysed by meromycolic acid enoyl-[acyl-carrier protein] reductase: inhA.

[Reaction sequence 62 (genes listed for only part of it)]
(1) Acetyl-CoA <=> Pyruvate. Reaction R01196 (NCTC10994_03094, NCTC10994_03095), as in the alternative to steps 1-3 of reaction sequence 54.
(2) Pyruvate <=> Phosphoenolpyruvate. ATP + Pyruvate + H2O <=> AMP + Phosphoenolpyruvate + Orthophosphate (R00199, EC 2.7.9.2). Catalysed by pyruvate, water dikinase: ppsA_2 (NCTC10994_01503).
(3) Phosphoenolpyruvate <=> Oxaloacetate. Orthophosphate + Oxaloacetate <=> H2O + Phosphoenolpyruvate + CO2 (R00345, EC 4.1.1.31). Catalysed by phosphoenolpyruvate carboxylase: ppc (NCTC10994_00609).
  Alternative to steps 2-3: Pyruvate <=> Oxaloacetate. ATP + Pyruvate + HCO3- <=> ADP + Orthophosphate + Oxaloacetate (R00344, EC 6.4.1.1). Catalysed by pyruvate carboxylase: pca (NCTC10994_01017).
(4) Oxaloacetate <=> (S)-Malate. Reaction R00342. No gene is listed for this step.
(5) (S)-Malate <=> Fumarate. Reaction R01082 (fumB, fumC), as in step 9 of reaction sequence 3.
(6) Fumarate <=> Succinate. Reaction R02164 (sdhA1, sdhA2, sdhB1, sdhB, sdhC, sdhD2), as in step 8 of reaction sequence 3.
(7) Succinate <=> Succinyl-CoA. Reaction R00405 (sucD, sucC), as in step 7 of reaction sequence 3.
(8) Succinyl-CoA <=> 2-Oxoglutarate. Reaction R01197 (NCTC10994_03094, NCTC10994_03095), as in the alternative to steps 4-5 of reaction sequence 3.
(9) 2-Oxoglutarate <=> Isocitrate. Reaction R00267 (NCTC10994_03833), as in step 3 of reaction sequence 3.
(10) Isocitrate <=> cis-Aconitate. Reaction R01900 (acnA), as in step 2 of reaction sequence 3.
(11) cis-Aconitate <=> Citrate. Reaction R01325 (acnA), as in step 2 of reaction sequence 3.
(12) Citrate <=> (3S)-Citryl-CoA. Reaction R01322. No gene is listed for this step.
(13) (3S)-Citryl-CoA <=> Oxaloacetate + Acetyl-CoA. Reaction R00354. No gene is listed for this step.

[Reaction sequence 63]
(1) Uroporphyrinogen III <=> Precorrin 2. Reaction R03194 (cysG, hemD), as in step 6 of reaction sequence 19.
(2) Precorrin 2 <=> Precorrin 3A. S-Adenosyl-L-methionine + Precorrin 2 <=> S-Adenosyl-L-homocysteine + Precorrin 3A + H+ (R03948, EC 2.1.1.130). Catalysed by precorrin-2 C20-methyltransferase / precorrin-3B C17-methyltransferase: cobI (NCTC10994_03357).
(3) Precorrin 3A <=> Precorrin 3B. Precorrin 3A + Oxygen + NADH + H+ <=> Precorrin 3B + NAD+ + H2O (R05217, EC 1.14.13.83). Catalysed by precorrin-3B synthase: cobG_1 (NCTC10994_00420), cobG_2 (NCTC10994_03359).
(4) Precorrin 3B <=> Precorrin 4. S-Adenosyl-L-methionine + Precorrin 3B <=> S-Adenosyl-L-homocysteine + Precorrin 4 (R05180, EC 2.1.1.131). Catalysed by precorrin-2 C20-methyltransferase / precorrin-3B C17-methyltransferase: cobI.
(5) Precorrin 4 <=> Precorrin 5. S-Adenosyl-L-methionine + Precorrin 4 <=> S-Adenosyl-L-homocysteine + Precorrin 5 (R05181, EC 2.1.1.133). Catalysed by precorrin-4/cobalt-precorrin-4 C11-methyltransferase: cobM (NCTC10994_03356).
(6) Precorrin 5 <=> Precorrin 6X. Precorrin 6X + Acetate + S-Adenosyl-L-homocysteine <=> Precorrin 5 + S-Adenosyl-L-methionine + H2O (R05219, EC 2.1.1.152). Catalysed by precorrin-6A synthase: cbiL (NCTC10994_03362).
(7) Precorrin 6X <=> Precorrin 6Y. Precorrin 6Y + NADP+ <=> Precorrin 6X + NADPH + H+ (R05150, EC 1.3.1.54). Catalysed by precorrin-6A/cobalt-precorrin-6A reductase: cobK (NCTC10994_03349).
(8) Precorrin 6Y <=> Precorrin 8X. 2 S-Adenosyl-L-methionine + Precorrin 6Y <=> 2 S-Adenosyl-L-homocysteine + Precorrin 8X + CO2 (R05149, EC 2.1.1.132). Catalysed by precorrin-6B C5,15-methyltransferase / cobalt-precorrin-6B C5,C15-methyltransferase: cobL (NCTC10994_03355).
(9) Precorrin 8X <=> Hydrogenobyrinate (R05177, EC 5.4.99.61). Catalysed by precorrin-8X/cobalt-precorrin-8 methylmutase: cobH (NCTC10994_03358).
(10) Hydrogenobyrinate <=> Hydrogenobyrinate a,c diamide. Hydrogenobyrinate + 2 L-Glutamine + 2 ATP + 2 H2O <=> Hydrogenobyrinate a,c diamide + 2 Orthophosphate + 2 L-Glutamate + 2 ADP (R05224, EC 6.3.5.9). Catalysed by cobyrinic acid a,c-diamide synthase: cobB_2 (NCTC10994_03351).
(11) Hydrogenobyrinate a,c diamide <=> Cob(II)yrinate a,c diamide. Hydrogenobyrinate a,c diamide + Cobalt ion + ATP + H2O <=> Cob(II)yrinate a,c diamide + Orthophosphate + ADP + H+ (R05227, EC 6.6.1.2). Catalysed by cobaltochelatase CobN: cobN (NCTC10994_03361).

[Reaction sequence 64 (genes listed for only part of it)]
(1) L-Glutamate <=> L-Glutamyl-tRNA(Glu). tRNA(Glu) + L-Glutamate + ATP <=> L-Glutamyl-tRNA(Glu) + Diphosphate + AMP (R05578, EC 6.1.1.17). Catalysed by glutamyl-tRNA synthetase: gltX_1 (NCTC10994_02378), gltX_2 (NCTC10994_04088).
(2) L-Glutamyl-tRNA(Glu) <=> (S)-4-Amino-5-oxopentanoate. Reaction R04109 (hemA), as in step 1 of reaction sequence 16.
(3) (S)-4-Amino-5-oxopentanoate <=> 5-Aminolevulinate. Reaction R02272 (hemL), as in step 2 of reaction sequence 16.
(4) 5-Aminolevulinate <=> Porphobilinogen. Reaction R00036 (hemB), as in step 3 of reaction sequence 16.
(5) Porphobilinogen <=> Hydroxymethylbilane. Reaction R00084 (hemC), as in step 4 of reaction sequence 16.
(6) Hydroxymethylbilane <=> Uroporphyrinogen III. Reaction R03165 (NCTC10994_03959, hemD), as in step 5 of reaction sequence 16.
(7) Uroporphyrinogen III <=> Coproporphyrinogen III. Reaction R03197 (hemE), as in step 6 of reaction sequence 16.
(8) Coproporphyrinogen III <=> Protoporphyrinogen IX. Reaction R03220 or R06895. No gene is listed for this step.
(9) Protoporphyrinogen IX <=> Protoporphyrin. Protoporphyrinogen IX + 3 Oxygen <=> Protoporphyrin + 3 Hydrogen peroxide (R03222, EC 1.3.3.4). Catalysed by protoporphyrinogen/coproporphyrinogen III oxidase: hemY. Alternatively: Protoporphyrinogen IX + 3 Quinone <=> Protoporphyrin + 3 Hydroquinone (R09489, EC 1.3.5.3). Catalysed by menaquinone-dependent protoporphyrinogen oxidase: hemG (NCTC10994_01500), NCTC10994_01867.
(10) Protoporphyrin <=> Heme. Protoporphyrin + Fe2+ <=> Heme + 2 H+ (R00310, EC 4.98.1.1). Catalysed by protoporphyrin/coproporphyrin ferrochelatase: hemH.

[Reaction sequence 65 (genes listed for only part of it)]
(1) GTP <=> 2,5-Diamino-6-(5-phospho-D-ribosylamino)pyrimidin-4(3H)-one. GTP + 4 H2O <=> Formate + 2,5-Diamino-6-(5-phospho-D-ribosylamino)pyrimidin-4(3H)-one + 2 Orthophosphate (R00425, EC 3.5.4.25). Catalysed by 3,4-dihydroxy 2-butanone 4-phosphate synthase / GTP cyclohydrolase II: ribBA (NCTC10994_00621).
(2) 2,5-Diamino-6-(5-phospho-D-ribosylamino)pyrimidin-4(3H)-one <=> 5-Amino-6-(5'-phosphoribosylamino)uracil. 2,5-Diamino-6-(5-phospho-D-ribosylamino)pyrimidin-4(3H)-one + H2O <=> 5-Amino-6-(5'-phosphoribosylamino)uracil + Ammonia (R03459, EC 3.5.4.26). Catalysed by diaminohydroxyphosphoribosylaminopyrimidine deaminase / 5-amino-6-(5-phosphoribosylamino)uracil reductase: ribG (NCTC10994_00623).
(3) 5-Amino-6-(5'-phosphoribosylamino)uracil <=> 5-Amino-6-(5'-phospho-D-ribitylamino)uracil. 5-Amino-6-(5'-phospho-D-ribitylamino)uracil + NADP+ <=> 5-Amino-6-(5'-phosphoribosylamino)uracil + NADPH + H+ (R03458, EC 1.1.1.193). Catalysed by diaminohydroxyphosphoribosylaminopyrimidine deaminase / 5-amino-6-(5-phosphoribosylamino)uracil reductase: ribG.
(4) 5-Amino-6-(5'-phospho-D-ribitylamino)uracil <=> 5-Amino-6-(1-D-ribitylamino)uracil. Reaction R07280. No gene is listed for this step.
(5) New starting compound: D-Ribulose 5-phosphate <=> L-3,4-Dihydroxybutan-2-one 4-phosphate. D-Ribulose 5-phosphate <=> L-3,4-Dihydroxybutan-2-one 4-phosphate + Formate (R07281, EC 4.1.99.12). Catalysed by 3,4-dihydroxy 2-butanone 4-phosphate synthase / GTP cyclohydrolase II: ribBA.

Name of this pathway: Metabolic pathways - Rhodococcus coprophilus
KEGG pathway rcr01100
